One carbon pool by folate in an organism or community that the file does not name
Subsystem of rm_E_siliculosus (natJimenez/eukaryo_methods), a genome-scale metabolic model of an organism or community that the file does not name. It holds 6 reactions and 6 genes.
The model file names no subsystems; reactions are grouped by the subsystem or pathway that their identifiers have in BiGG, VMH, KEGG or MetaCyc, so a group may be only a fragment of its pathway.

1. 5,10-methylenetetrahydrofolate reductase;methylene tetrahydrofolate reductase, EC 1.5.1.20
   METHYLENE-THF-GLU-N + NADH + H+ → 5-METHYL-THF-GLU-N + NAD+  (system)
   Genes: CBN75300.1
   KEGG R07168

2. dihydrofolate reductase, EC 1.5.1.3
   DIHYDROFOLATE-GLU-N + NADPH + H+ → NADP+ + THF-GLU-N  (system)
   Genes: CBN76613.1
   Rhea 15011; KEGG R00939

3. formate--tetrahydrofolate ligase;formyltetrahydrofolate synthetase;formate:tetrahydrofolate ligase;formate:tetrahydropteroylpolyglutamate ligase;formate-tetrahydrofolate ligase, EC 6.3.4.3
   ATP + formate + THF-GLU-N ⇌ ADP + FORMYL-THF-GLU-N + phosphate  (system)
   Genes: CBN80167.1
   Rhea 20224; KEGG R00943

4. 10-formyltetrahydrofolate:L-methionyl-tRNAfMet N-formyltransferase, EC 2.1.2.9
   FORMYL-THF-GLU-N + L-methionyl-tRNAfmet → N-formyl-L-methionyl-tRNAfmet + H+ + THF-GLU-N  (system)
   Genes: CBN80130.1
   Rhea 24381; KEGG R03940

5. methenyltetrahydrofolate cyclohydrolase;methenyl tetrahydrofolate cyclohydrolase;5,10-methenyl-tetrahydropteroyl-[gamma-Glu] 5-hydrolase (decyclizing);5,10-methenyltetrahydrofolate 5-hydrolase (decyclizing), EC 3.5.4.9
   5-10-METHENYL-THF-GLU-N + H2O ⇌ FORMYL-THF-GLU-N + H+  (system)
   Genes: CBN74902.1 or CBN75428.1 or CBN80167.1
   Rhea 23703; KEGG R01655

6. NADP-dependent methylenetetrahydrofolate dehydrogenase;NADP+-dependent methylenetetrahydrofolate dehydrogenase;NADP-dependent methylene tetrahydrofolate dehydrogenase;5,10-methylenetetrahydrofolate:NADP+ oxidoreductase, EC 1.5.1.5
   METHYLENE-THF-GLU-N + NADP+ ⇌ 5-10-METHENYL-THF-GLU-N + NADPH  (system)
   Genes: CBN74902.1 or CBN75428.1 or CBN80167.1
   Rhea 22815; KEGG R01220